Plant polysaccharide degradation in Bifidobacterium breve DSM 20213
Subsystem of AGORA2 Bifidobacterium breve DSM 20213, a genome-scale metabolic model of Bifidobacterium breve DSM 20213, version 2.01. It holds 11 reactions and 8 genes.

1. UDP-apiose:apigenin 7-O-beta-D-glucoside 2-O-beta-D-apiofuranosyltransferase
   Apigenin 7-O-beta-D-glucoside + UDP-apiose <-> Apigenin 7-O-[beta-D-apiosyl-(1->2)-beta-D-glucoside] + proton + UDP  (cytosol)
   Genes: tgt [BBBR_RS00385]

2. Cellotetraose degradation
   Cellotetrose + 3 Water -> 4 D-glucose  (cytosol)

3. Beta-galactosidase (galactan), assumed extracellular
   Galactan (ECMDB21653) + 4 Water -> 4 D-Galactose  (extracellular space)

4. a-galactosidase (melibiose), EC 3.2.1.22
   Water + Melibiose -> D-Galactose + D-glucose  (cytosol)
   Genes: BBBR_RS09535 [WP_032738093.1] or BBBR_RS09535 or BBBR_RS06830 [WP_003830405.1] or BBBR_RS01270 [WP_003828162.1] or BBBR_RS01270

5. a-galactosidase (stachyose), EC 3.2.1.22
   Water + Stachyose <-> D-Galactose + Raffinose  (cytosol)
   Genes: BBBR_RS09535 [WP_032738093.1] or BBBR_RS06830 [WP_003830405.1] or BBBR_RS09535 or BBBR_RS01270 or BBBR_RS01270 [WP_003828162.1]

6. Raffinose galactohydrolase, EC 3.2.1.22
   Water + Raffinose -> D-Galactose + Sucrose  (cytosol)
   Genes: BBBR_RS09535 [WP_032738093.1] or BBBR_RS09535 or BBBR_RS06830 [WP_003830405.1] or BBBR_RS01270 [WP_003828162.1] or BBBR_RS01270

7. sucrose hydrolyzing enzyme, EC 3.2.1.26
   Water + Sucrose -> D-Fructose + D-glucose  (cytosol)
   Genes: (BBBR_RS02470 or BBBR_RS09510) or (BBBR_RS05570 [WP_003829560.1] or BBBR_RS05565 [WP_003829559.1] or BBBR_RS05565 or BBBR_RS05570)

8. Beta-2-1 fructan degradation, extracellular, EC 3.2.1.65
   2 Water + Kestose (2 fru, 1 glc inulin-type fructo-oligosaccharide) -> 2 D-Fructose + D-glucose  (extracellular space)

9. Beta-2-1 fructan degradation, extracellular, EC 3.2.1.65
   4 Water + Kestopentaose (4 fru, 1 glc inulin-type fructo-oligosaccharide) -> 4 D-Fructose + D-glucose  (extracellular space)

10. Beta-2-1 fructan degradation, extracellular, EC 3.2.1.65
   3 Water + Kestotetraose (3 fru, 1 glc inulin-type fructo-oligosaccharide) -> 3 D-Fructose + D-glucose  (extracellular space)

11. Xylotetraose degradation
   4 Water + Xylooligosaccharide, xylotetraose -> 4 aldehydo-D-xylose  (cytosol)